# Cardiolipin Biosynthesis CL(i-13:0/a-13:0/a-17:0/i-21:0) (SMP0055331, PW056248)

Organism: Homo sapiens
Category: Disease

## Summary
Cardiolipin (CL) is an important component of the inner mitochondrial membrane where it constitutes about 20% of the total lipid composition. It is essential for the optimal function of numerous enzymes that are involved in mitochondrial energy metabolism. (Wikipedia) Cardiolipin biosynthesis occurs mainly in the mitochondria, but there also exists an alternative synthesis route for CDP-diacylglycerol that takes place in the endoplasmic reticulum. This second route may supplement this pathway. All membrane-localized enzymes are coloured dark green in the image. First, dihydroxyacetone phosphate (or glycerone phosphate) from glycolysis is used by the cytosolic enzyme glycerol-3-phosphate dehydrogenase [NAD(+)] to synthesize sn-glycerol 3-phosphate. Second, the mitochondrial outer membrane enzyme glycerol-3-phosphate acyltransferase esterifies an acyl-group to the sn-1 position of sn-glycerol 3-phosphate to form 1-acyl-sn-glycerol 3-phosphate (lysophosphatidic acid or LPA). Third, the enzyme 1-acyl-sn-glycerol-3-phosphate acyltransferase converts LPA into phosphatidic acid (PA or 1,2-diacyl-sn-glycerol 3-phosphate) by esterifying an acyl-group to the sn-2 position of the glycerol backbone. PA is then transferred to the inner mitochondrial membrane to continue cardiolipin synthesis. Fourth, magnesium-dependent phosphatidate cytidylyltransferase catalyzes the conversion of PA into CDP-diacylglycerol. Fifth, CDP-diacylglycerol--glycerol-3-phosphate 3-phosphatidyltransferase synthesizes phosphatidylglycerophosphate (PGP). Sixth, phosphatidylglycerophosphatase and protein-tyrosine phosphatase dephosphorylates PGP to form phosphatidylglycerol (PG). Last, cardiolipin synthase catalyzes the synthesis of cardiolipin by transferring a phosphatidyl group from a second CDP-diacylglycerol to PG. It requires a divalent metal cation cofactor. Newly synthesized cardiolipins undergo remodeling, a process carried out by the enzyme tafazzin. A mutated tafazzin gene disrupts this post-synthetic remodeling and causes Barth syndrome (BTHS), an X-linked human disease (PMID: 16973164). BTHS patients seem to lack acyl specificity and consequently, many potential cardiolipin species can exist (PMID: 16226238).

## Proteins
Phosphatidate cytidylyltransferase 2 (CDS2, O95674); Cardiolipin synthase (CRLS1, Q9UJA2); CDP-diacylglycerol--glycerol-3-phosphate 3-phosphatidyltransferase, mitochondrial (PGS1, Q32NB8); Glycerol-3-phosphate acyltransferase 1, mitochondrial (GPAM, Q9HCL2); Glycerol-3-phosphate dehydrogenase [NAD(+)], cytoplasmic (GPD1, P21695); Phosphatidylglycerophosphatase and protein-tyrosine phosphatase 1 (PTPMT1, Q8WUK0); 1-acyl-sn-glycerol-3-phosphate acyltransferase epsilon (AGPAT5, Q9NUQ2)

## Metabolites
Anteisotridecanoyl-CoA; CDP-DG(a-17:0/i-21:0); CDP-DG(i-13:0/a-13:0); CL(i-13:0/a-13:0/a-17:0/i-21:0); Coenzyme A; Cytidine monophosphate; Cytidine triphosphate; Dihydroxyacetone phosphate; Glycerol 3-phosphate; Hydrogen Ion; Isotridecanoyl-CoA; LPA(i-13:0/0:0); NAD; NADH; PA(i-13:0/a-13:0); PG(i-13:0/a-13:0); PGP(i-13:0/a-13:0); Phosphate; Pyrophosphate; Water

## Reactions and transport
1. NADH + Dihydroxyacetone phosphate + Hydrogen Ion => NAD + Glycerol 3-phosphate; enzyme: Glycerol-3-phosphate dehydrogenase [NAD(+)], cytoplasmic (GPD1)
2. Isotridecanoyl-CoA + Glycerol 3-phosphate => Coenzyme A + LPA(i-13:0/0:0); enzyme: Glycerol-3-phosphate acyltransferase 1, mitochondrial (GPAM)
3. Anteisotridecanoyl-CoA + LPA(i-13:0/0:0) => Coenzyme A + PA(i-13:0/a-13:0); enzyme: 1-acyl-sn-glycerol-3-phosphate acyltransferase epsilon (AGPAT5)
4. Cytidine triphosphate + PA(i-13:0/a-13:0) => CDP-DG(i-13:0/a-13:0) + Pyrophosphate; enzyme: Phosphatidate cytidylyltransferase 2 (CDS2); EC 2.7.7.41
5. CDP-DG(i-13:0/a-13:0) + Glycerol 3-phosphate => Cytidine monophosphate + PGP(i-13:0/a-13:0); enzyme: CDP-diacylglycerol--glycerol-3-phosphate 3-phosphatidyltransferase, mitochondrial (PGS1); EC 2.7.8.5
6. PGP(i-13:0/a-13:0) + Water => PG(i-13:0/a-13:0) + Phosphate; enzyme: Phosphatidylglycerophosphatase and protein-tyrosine phosphatase 1 (PTPMT1)
7. CDP-DG(a-17:0/i-21:0) + PG(i-13:0/a-13:0) => Cytidine monophosphate + CL(i-13:0/a-13:0/a-17:0/i-21:0); enzyme: Cardiolipin synthase (CRLS1)

## Linked pathways
Glycolysis via Dihydroxyacetone phosphate

## References
PMID 16678169, PMID 21173190, PMID 22409430, PMID 18238778, PMID 16460752, PMID 24549054, PMID 7772607, PMID 14702039, PMID 17974005